molybdenum cofactor biosynthesis in Carica papaya
Subsystem of Carica_papaya_SEED_model (dengxiao01/model_contorl), a genome-scale metabolic model of Carica papaya. It holds 3 reactions and 2 genes.
The model file names no subsystems; reactions are grouped by the subsystem or pathway that their identifiers have in BiGG, VMH, KEGG or MetaCyc, so a group may be only a fragment of its pathway.

- L-Cysteine + -Cys- <=> L-Alanine + 3-disulfanylalanine residue in the cytosol_0. IscS (EC 2.8.1.7), encoded by evm.model.supercontig_129.49.
- L-Cysteine + -Cys- <=> L-Alanine + 3-disulfanylalanine residue in the stroma_0. IscS (EC 2.8.1.7), encoded by evm.model.supercontig_34.204.
- L-Cysteine + -Cys- <=> L-Alanine + 3-disulfanylalanine residue in the mitochondria_0. IscS (EC 2.8.1.7), encoded by evm.model.supercontig_129.49.